One subsystem of iCBI665 (maranasgroup/iCTH669), a genome-scale metabolic model of an organism or community that the file does not name: 5 reactions and 4 genes.
The model file names no subsystems; reactions are grouped by the subsystem or pathway that their identifiers have in BiGG, VMH, KEGG or MetaCyc, so a group may be only a fragment of its pathway.

1. 5-Formyltetrahydrofolate cyclo-ligase (ADP-forming), EC 6.3.3.2
   5 Formyltetrahydrofolate + ATP -> ADP + 5 10 Methenyltetrahydrofolate + Phosphate  (cytosol_0)
   Genes: CLO1313_RS04920_CDS_1 [CLO1313_RS04920]

2. N2-Formyl-N1-(5-phospho-D-ribosyl)glycinamide formyltransferase, chloroplast, EC 2.1.2.2
   GAR + H2O + 5 10 Methenyltetrahydrofolate -> N Formyl GAR + 2 H plus + Tetrahydrofolate  (cytosol_0)
   Genes: CLO1313_RS05155_CDS_1 [CLO1313_RS05155]

3. Dihydrofolate reductase (NAD+), EC 1.5.1.3
   Dihydrofolate + H plus + NADH -> NAD + Tetrahydrofolate  (cytosol_0)
   Genes: CLO1313_RS05255_CDS_1 [CLO1313_RS05255]

4. 5-methyltetrahydrofolate:NADP+ oxidoreductase, EC 1.5.1.20
   H plus + 5 10 Methylenetetrahydrofolate + NADPH -> 5 Methyltetrahydrofolate + NADP  (cytosol_0)
   Genes: CLO1313_RS10810_CDS_1 [CLO1313_RS10810]

5. 5-methyltetrahydrofolate:NAD+ oxidoreductase, EC 1.5.1.20
   H plus + 5 10 Methylenetetrahydrofolate + NADH -> 5 Methyltetrahydrofolate + NAD  (cytosol_0)
   Genes: CLO1313_RS10810_CDS_1 [CLO1313_RS10810]

Subsystem: One carbon pool by folate